# Cardiolipin Biosynthesis CL(10:0/11:0/a-17:0/i-20:0) (SMP0176213, PW177905)

Organism: Homo sapiens
Category: Metabolite Pathway / Metabolic

## Summary
Cardiolipin (CL) is an important component of the inner mitochondrial membrane where it constitutes about 20% of the total lipid composition. It is essential for the optimal function of numerous enzymes that are involved in mitochondrial energy metabolism (Wikipedia). Cardiolipin biosynthesis occurs mainly in the mitochondria, but there also exists an alternative synthesis route for CDP-diacylglycerol that takes place in the endoplasmic reticulum. This second route may supplement this pathway. All membrane-localized enzymes are coloured dark green in the image. First, dihydroxyacetone phosphate (or glycerone phosphate) from glycolysis is used by the cytosolic enzyme glycerol-3-phosphate dehydrogenase [NAD(+)] to synthesize sn-glycerol 3-phosphate. Second, the mitochondrial outer membrane enzyme glycerol-3-phosphate acyltransferase esterifies an acyl-group to the sn-1 position of sn-glycerol 3-phosphate to form 1-acyl-sn-glycerol 3-phosphate (lysophosphatidic acid or LPA). Third, the enzyme 1-acyl-sn-glycerol-3-phosphate acyltransferase converts LPA into phosphatidic acid (PA or 1,2-diacyl-sn-glycerol 3-phosphate) by esterifying an acyl-group to the sn-2 position of the glycerol backbone. PA is then transferred to the inner mitochondrial membrane to continue cardiolipin synthesis. Fourth, magnesium-dependent phosphatidate cytidylyltransferase catalyzes the conversion of PA into CDP-diacylglycerol. Fifth, CDP-diacylglycerol--glycerol-3-phosphate 3-phosphatidyltransferase synthesizes phosphatidylglycerophosphate (PGP). Sixth, phosphatidylglycerophosphatase and protein-tyrosine phosphatase dephosphorylates PGP to form phosphatidylglycerol (PG). Last, cardiolipin synthase catalyzes the synthesis of cardiolipin by transferring a phosphatidyl group from a second CDP-diacylglycerol to PG. It requires a divalent metal cation cofactor.

## Proteins
Glycerol-3-phosphate dehydrogenase [NAD(+)], cytoplasmic (GPD1, P21695); 1-Acyl-sn-glycerol-3-phosphate acyltransferase epsilon (AGPAT5, Q9NUQ2); Phosphatidate cytidylyltransferase 2 (CDS2, O95674); CDP-diacylglycerol--glycerol-3-phosphate 3-phosphatidyltransferase, mitochondrial (PGS1, Q32NB8); Phosphatidylglycerophosphatase and protein-tyrosine phosphatase 1 (PTPMT1, Q8WUK0); Cardiolipin synthase (CRLS1, Q9UJA2); Glycerol-3-phosphate acyltransferase

## Genes in the diagram
GPAM

## Metabolites
CDP-DG(a-17:0/i-20:0); Coenzyme A; Cytidine monophosphate; Cytidine triphosphate; Decanoyl-CoA; Dihydroxyacetone phosphate; Glycerol 3-phosphate; Hydrogen Ion; LysoPA(10:0/0:0); NAD; NADH; PG(16:0/16:0); Phosphate; Pyrophosphate; Undecanoyl-CoA; Water

## Reactions among these elements
1. Dihydroxyacetone phosphate + NADH => Glycerol 3-phosphate + NAD; catalysed by Glycerol-3-phosphate dehydrogenase [NAD(+)], cytoplasmic (GPD1)
2. Decanoyl-CoA + Glycerol 3-phosphate => Coenzyme A + LysoPA(10:0/0:0); catalysed by Glycerol-3-phosphate acyltransferase (GPAM), glycerol-3-phosphate acyltransferase

## References
PMID 16678169, PMID 21173190, PMID 22409430, PMID 18238778, PMID 24549054, PMID 7772607, PMID 14702039, PMID 17974005